Murein Recycling in an organism or community that the file does not name
Subsystem of NT5022 (franciscozorrilla/melanie_screen_GEMs), a genome-scale metabolic model of an organism or community that the file does not name. It holds 7 reactions and 3 genes.
The model file names no subsystems; reactions are grouped by the subsystem or pathway that their identifiers have in BiGG, VMH, KEGG or MetaCyc, so a group may be only a fragment of its pathway.

reaction | equation | compartment | EC | gene rule | PMID
Murein lytic transglycosylase (murein4p3p) (periplasm) | Two linked disacharide tetrapeptide and tripeptide murein units (uncrosslinked, middle of chain) → N-Acetyl-D-glucosamine(anhydrous)N-Acetylmuramyl-tripeptide + N-Acetyl-D-glucosamine(anhydrous)N-Acetylmuramyl-tetrapeptide | periplasm | - | - | -
N-Acetyl-D-glucosamine(anhydrous)N-Acetylmuramyl-tripeptide amidase (periplasm) | N-Acetyl-D-glucosamine(anhydrous)N-Acetylmuramyl-tripeptide + H2O → L-alanine-D-glutamate-meso-2,6-diaminoheptanedioate + N-Acetyl-D-glucosamine(anhydrous)N-Acetylmuramic acid | periplasm | - | - | -
Tripeptide (LalaDgluMdap) transport via ABC system (periplasm) | ATP [cytosol] + H2O [cytosol] + L-alanine-D-glutamate-meso-2,6-diaminoheptanedioate [periplasm] → L-alanine-D-glutamate-meso-2,6-diaminoheptanedioate [cytosol] + ADP [cytosol] + H+ [cytosol] + Phosphate [cytosol] | several | - | NZ_CP028341_1_312 and NZ_CP028341_1_313 | -
UDP-N-acetylmuramate:L-alanyl-gamma-D-glutamyl-meso-diaminopimelate ligase | L-alanine-D-glutamate-meso-2,6-diaminoheptanedioate + ATP + UDP-N-acetylmuramate → ADP + H+ + Phosphate + UDP-N-acetylmuramoyl-L-alanyl-D-gamma-glutamyl-meso-2,6-diaminopimelate | cytosol | - | - | -
N-Acetyl-D-glucosamine(anhydrous)N-Acetylmuramyl-tetrapeptide amidase (periplasm) | N-Acetyl-D-glucosamine(anhydrous)N-Acetylmuramyl-tetrapeptide + H2O → L-alanine-D-glutamate-meso-2,6-diaminoheptanedioate-D-alanine + N-Acetyl-D-glucosamine(anhydrous)N-Acetylmuramic acid | periplasm | - | - | -
Tetrapeptide (LalaDgluMdapDala) transport via ABC system (periplasm) | ATP [cytosol] + H2O [cytosol] + L-alanine-D-glutamate-meso-2,6-diaminoheptanedioate-D-alanine [periplasm] → L-alanine-D-glutamate-meso-2,6-diaminoheptanedioate-D-alanine [cytosol] + ADP [cytosol] + H+ [cytosol] + Phosphate [cytosol] | several | - | (NZ_CP028341_1_312 and NZ_CP028341_1_313) or (NZ_CP028341_1_1403 and NZ_CP028341_1_312 and NZ_CP028341_1_313) | -
Tetrapeptide L,D-carboxypeptidase | L-alanine-D-glutamate-meso-2,6-diaminoheptanedioate-D-alanine + H2O → L-alanine-D-glutamate-meso-2,6-diaminoheptanedioate + D-Alanine | cytosol | - | - | -